AGORA2 Acinetobacter baumannii OIFC110: Fatty acid synthesis (part 2 of 2)
Organism: Acinetobacter baumannii OIFC110
131 reactions and 29 genes.

67. 6-methyl-octanoyl-ACPmalonyl-[acyl-carrier-protein] C-acyltransferase (decarboxylating), EC 2.3.1.41
   6-methyl-octanoyl-ACP + proton + Malonyl-[acyl-carrier protein] → 8-methyl-3-oxo-decanoyl-ACP + acyl carrier protein + Carbon dioxide  (cytosol)
   Genes: unknown gene and ACIN5110_RS12145
   MetaNetX MNXR47556

68. 8-methyl-3-oxo-decanoyl-ACPNADP+ oxidoreductase, EC 1.1.1.100
   8-methyl-3-oxo-decanoyl-ACP + proton + Nicotinamide adenine dinucleotide phosphate - reduced ⇌ 8-methyl-3-hydroxy-decanoyl-ACP + Nicotinamide adenine dinucleotide phosphate  (cytosol)
   Genes: ACIN5110_RS17500 or ACIN5110_RS20735 or ACIN5110_RS17075 or ACIN5110_RS21620 or ACIN5110_RS06200 or ACIN5110_RS06135
   MetaNetX MNXR27642

69. 8-methyl-3-hydroxy-decanoyl-ACP hydro-lyase, EC 4.2.1.59
   8-methyl-3-hydroxy-decanoyl-ACP → 8-methyl-trans-dec-2-enoyl-ACP + Water  (cytosol)
   MetaNetX MNXR27643

70. 8-methyl-trans-dec-2-enoyl-ACPNAD+ oxidoreductase (A-specific), EC 1.3.1.9
   8-methyl-trans-dec-2-enoyl-ACP + proton + Nicotinamide adenine dinucleotide - reduced → 8-methyl-decanoyl-ACP + Nicotinamide adenine dinucleotide  (cytosol)
   Genes: ACIN5110_RS09540
   MetaNetX MNXR27709

71. 8-methyl-decanoyl-ACPmalonyl-[acyl-carrier-protein] C-acyltransferase (decarboxylating), EC 2.3.1.41
   8-methyl-decanoyl-ACP + proton + Malonyl-[acyl-carrier protein] → 10-methyl-3-oxo-dodecanoyl-ACP + acyl carrier protein + Carbon dioxide  (cytosol)
   Genes: unknown gene and ACIN5110_RS12145
   MetaNetX MNXR47557

72. 10-methyl-3-oxo-dodecanoyl-ACPNADP+ oxidoreductase, EC 1.1.1.100
   10-methyl-3-oxo-dodecanoyl-ACP + proton + Nicotinamide adenine dinucleotide phosphate - reduced ⇌ 10-methyl-3-hydroxy-dodecanoyl-ACP + Nicotinamide adenine dinucleotide phosphate  (cytosol)
   Genes: ACIN5110_RS17500 or ACIN5110_RS17075 or ACIN5110_RS20735 or ACIN5110_RS06200 or ACIN5110_RS21620 or ACIN5110_RS06135
   MetaNetX MNXR27646

73. 10-methyl-3-hydroxy-dodecanoyl-ACP hydro-lyase, EC 4.2.1.59
   10-methyl-3-hydroxy-dodecanoyl-ACP → 10-methyl-trans-dodec-2-enoyl-ACP + Water  (cytosol)
   MetaNetX MNXR27647

74. 10-methyl-trans-dodec-2-enoyl-ACPNAD+ oxidoreductase (A-specific), EC 1.3.1.9
   10-methyl-trans-dodec-2-enoyl-ACP + proton + Nicotinamide adenine dinucleotide - reduced → 10-methyl-dodecanoyl-ACP + Nicotinamide adenine dinucleotide  (cytosol)
   Genes: ACIN5110_RS09540
   MetaNetX MNXR27710

75. 4-methyl-pentanoyl-ACPmalonyl-[acyl-carrier-protein] C-acyltransferase (decarboxylating), EC 2.3.1.41
   4-methyl-pentanoyl-ACP + proton + Malonyl-[acyl-carrier protein] → 6-methyl-3-oxo-heptanoyl-ACP + acyl carrier protein + Carbon dioxide  (cytosol)
   Genes: unknown gene and ACIN5110_RS12145
   MetaNetX MNXR47569

76. 6-methyl-3-oxo-heptanoyl-ACPNADP+ oxidoreductase, EC 1.1.1.100
   6-methyl-3-oxo-heptanoyl-ACP + proton + Nicotinamide adenine dinucleotide phosphate - reduced ⇌ 6-methyl-3-hydroxy-heptanoyl-ACP + Nicotinamide adenine dinucleotide phosphate  (cytosol)
   Genes: ACIN5110_RS17500 or ACIN5110_RS17075 or ACIN5110_RS20735 or ACIN5110_RS21620 or ACIN5110_RS06200 or ACIN5110_RS06135
   MetaNetX MNXR27688

77. 3-oxoacyl-[acyl-carrier-protein] synthase (n-C6:0), EC 2.3.1.41
   Butyryl-ACP (n-C4:0ACP) + proton + Malonyl-[acyl-carrier protein] → 3-Oxohexanoyl-[acyl-carrier protein] + acyl carrier protein + Carbon dioxide  (cytosol)
   Genes: (ACIN5110_RS12145 and unknown gene) or (ACIN5110_RS17705 or ACIN5110_RS15450)
   MetaNetX MNXR81385

78. 3-oxoacyl-[acyl-carrier-protein] reductase (n-C6:0), EC 1.1.1.100
   3-Oxohexanoyl-[acyl-carrier protein] + proton + Nicotinamide adenine dinucleotide phosphate - reduced ⇌ (R)-3-Hydroxyhexanoyl-[acyl-carrier protein] + Nicotinamide adenine dinucleotide phosphate  (cytosol)
   Genes: ACIN5110_RS06135 or ACIN5110_RS21620 or ACIN5110_RS06200 or ACIN5110_RS17075 or ACIN5110_RS20735 or ACIN5110_RS17500
   MetaNetX MNXR68190

79. 3-hydroxyacyl-[acyl-carrier-protein] dehydratase (n-C6:0), EC 4.2.1.59
   (R)-3-Hydroxyhexanoyl-[acyl-carrier protein] → Water + trans-Hex-2-enoyl-[acyl-carrier protein]  (cytosol)
   MetaNetX MNXR68177

80. enoyl-[acyl-carrier-protein] reductase (NADH) (n-C6:0), EC 1.3.1.9
   proton + Nicotinamide adenine dinucleotide - reduced + trans-Hex-2-enoyl-[acyl-carrier protein] → Hexanoyl-ACP (n-C6:0ACP) + Nicotinamide adenine dinucleotide  (cytosol)
   Genes: ACIN5110_RS09540
   MetaNetX MNXR68780

81. 3-oxoacyl-[acyl-carrier-protein] synthase (n-C8:0), EC 2.3.1.41
   proton + Hexanoyl-ACP (n-C6:0ACP) + Malonyl-[acyl-carrier protein] → 3-Oxooctanoyl-[acyl-carrier protein] + acyl carrier protein + Carbon dioxide  (cytosol)
   Genes: (ACIN5110_RS12145 and unknown gene) or (ACIN5110_RS17705 or ACIN5110_RS15450)
   MetaNetX MNXR81386

82. 3-oxoacyl-[acyl-carrier-protein] reductase (n-C8:0), EC 1.1.1.100
   3-Oxooctanoyl-[acyl-carrier protein] + proton + Nicotinamide adenine dinucleotide phosphate - reduced ⇌ (R)-3-Hydroxyoctanoyl-[acyl-carrier protein] + Nicotinamide adenine dinucleotide phosphate  (cytosol)
   Genes: ACIN5110_RS17500 or ACIN5110_RS20735 or ACIN5110_RS17075 or ACIN5110_RS06200 or ACIN5110_RS21620 or ACIN5110_RS06135
   MetaNetX MNXR68191

83. 3-hydroxyacyl-[acyl-carrier-protein] dehydratase (n-C8:0), EC 4.2.1.59
   (R)-3-Hydroxyoctanoyl-[acyl-carrier protein] → Water + trans-Oct-2-enoyl-[acyl-carrier protein]  (cytosol)
   MetaNetX MNXR68178

84. enoyl-[acyl-carrier-protein] reductase (NADH) (n-C8:0), EC 1.3.1.9
   proton + Nicotinamide adenine dinucleotide - reduced + trans-Oct-2-enoyl-[acyl-carrier protein] → Nicotinamide adenine dinucleotide + Octanoyl-ACP (n-C8:0ACP)  (cytosol)
   Genes: ACIN5110_RS09540
   MetaNetX MNXR68782

85. 6-methyl-heptanoyl-ACPmalonyl-[acyl-carrier-protein] C-acyltransferase (decarboxylating), EC 2.3.1.41
   6-methyl-heptanoyl-ACP + proton + Malonyl-[acyl-carrier protein] → 8-methyl-3-oxo-nonanoyl-ACP + acyl carrier protein + Carbon dioxide  (cytosol)
   Genes: unknown gene and ACIN5110_RS12145
   MetaNetX MNXR47570

86. 8-methyl-3-oxo-nonanoyl-ACPNADP+ oxidoreductase, EC 1.1.1.100
   8-methyl-3-oxo-nonanoyl-ACP + proton + Nicotinamide adenine dinucleotide phosphate - reduced ⇌ 8-methyl-3-hydroxy-nonanoyl-ACP + Nicotinamide adenine dinucleotide phosphate  (cytosol)
   Genes: ACIN5110_RS17500 or ACIN5110_RS17075 or ACIN5110_RS20735 or ACIN5110_RS06200 or ACIN5110_RS21620 or ACIN5110_RS06135
   MetaNetX MNXR27692

87. 8-methyl-nonanoyl-ACPmalonyl-[acyl-carrier-protein] C-acyltransferase (decarboxylating), EC 2.3.1.41
   8-methyl-nonanoyl-ACP + proton + Malonyl-[acyl-carrier protein] → 10-methyl-3-oxo-undecanoyl-ACP + acyl carrier protein + Carbon dioxide  (cytosol)
   Genes: ACIN5110_RS12145 and unknown gene
   MetaNetX MNXR47571

88. 10-methyl-3-oxo-undecanoyl-ACPNADP+ oxidoreductase, EC 1.1.1.100
   10-methyl-3-oxo-undecanoyl-ACP + proton + Nicotinamide adenine dinucleotide phosphate - reduced ⇌ 10-methyl-3-hydroxy-undecanoyl-ACP + Nicotinamide adenine dinucleotide phosphate  (cytosol)
   Genes: ACIN5110_RS06135 or ACIN5110_RS06200 or ACIN5110_RS21620 or ACIN5110_RS17075 or ACIN5110_RS20735 or ACIN5110_RS17500
   MetaNetX MNXR27696

89. beta-ketoacyl-ACP synthase, EC 2.3.1.41
   Acetyl-ACP + proton + Malonyl-[acyl-carrier protein] → acyl carrier protein + Acetoacetyl-ACP + Carbon dioxide  (cytosol)
   Genes: (unknown gene and ACIN5110_RS12145) or (ACIN5110_RS15450 or ACIN5110_RS17705)
   MetaNetX MNXR83172

90. 3-oxoacyl-[acyl-carrier-protein] reductase (n-C4:0), EC 1.1.1.100
   Acetoacetyl-ACP + proton + Nicotinamide adenine dinucleotide phosphate - reduced ⇌ (3R)-3-Hydroxyacyl-[acyl-carrier protein] + Nicotinamide adenine dinucleotide phosphate  (cytosol)
   Genes: ACIN5110_RS06135 or ACIN5110_RS21620 or ACIN5110_RS06200 or ACIN5110_RS17075 or ACIN5110_RS20735 or ACIN5110_RS17500
   MetaNetX MNXR74285

91. 3-hydroxyacyl-[acyl-carrier-protein] dehydratase (n-C4:0), EC 4.2.1.59
   (3R)-3-Hydroxyacyl-[acyl-carrier protein] → But-2-enoyl-[acyl-carrier protein] + Water  (cytosol)
   MetaNetX MNXR71008

92. enoyl-[acyl-carrier-protein] reductase (NADH) (n-C4:0), EC 1.3.1.9
   But-2-enoyl-[acyl-carrier protein] + proton + Nicotinamide adenine dinucleotide - reduced → Butyryl-ACP (n-C4:0ACP) + Nicotinamide adenine dinucleotide  (cytosol)
   Genes: ACIN5110_RS09540

93. 12-methyl-trans-tridec-2-enoyl-ACPNAD+ oxidoreductase (A-specific), EC 1.3.1.9
   12-methyl-trans-tridec-2-enoyl-ACP + proton + Nicotinamide adenine dinucleotide - reduced → 12-methyl-tridecanoyl-ACP + Nicotinamide adenine dinucleotide  (cytosol)
   Genes: ACIN5110_RS09540
   MetaNetX MNXR27723

94. 14-methyl-trans-pentadec-2-enoyl-ACPNAD+ oxidoreductase (A-specific), EC 1.3.1.9
   14-methyl-trans-pentadec-2-enoyl-ACP + proton + Nicotinamide adenine dinucleotide - reduced → 14-methyl-pentadecanoyl-ACP + Nicotinamide adenine dinucleotide  (cytosol)
   Genes: ACIN5110_RS09540
   MetaNetX MNXR27724

95. enoyl-[acyl-carrier-protein] reductase (NADH) (n-C16:0), EC 1.3.1.9
   proton + Nicotinamide adenine dinucleotide - reduced + trans-Hexadec-2-enoyl-[acyl-carrier protein] → Nicotinamide adenine dinucleotide + Palmitoyl-ACP (n-C16:0ACP)  (cytosol)
   Genes: ACIN5110_RS09540
   MetaNetX MNXR74372

96. 4-methyl-trans-pent-2-enoyl-ACPNAD+ oxidoreductase (A-specific), EC 1.3.1.9
   4-methyl-trans-pent-2-enoyl-ACP + proton + Nicotinamide adenine dinucleotide - reduced → 4-methyl-pentanoyl-ACP + Nicotinamide adenine dinucleotide  (cytosol)
   Genes: ACIN5110_RS09540
   MetaNetX MNXR27719

97. 6-methyl-trans-hept-2-enoyl-ACPNAD+ oxidoreductase (A-specific), EC 1.3.1.9
   6-methyl-trans-hept-2-enoyl-ACP + proton + Nicotinamide adenine dinucleotide - reduced → 6-methyl-heptanoyl-ACP + Nicotinamide adenine dinucleotide  (cytosol)
   Genes: ACIN5110_RS09540
   MetaNetX MNXR27720

98. 8-methyl-trans-non-2-enoyl-ACPNAD+ oxidoreductase (A-specific), EC 1.3.1.9
   8-methyl-trans-non-2-enoyl-ACP + proton + Nicotinamide adenine dinucleotide - reduced → 8-methyl-nonanoyl-ACP + Nicotinamide adenine dinucleotide  (cytosol)
   Genes: ACIN5110_RS09540
   MetaNetX MNXR27721

99. 3-hydroxyacyl-CoA dehydratase (3-hydroxyisobutyryl-CoA), EC 4.2.1.17
   2-Methylprop-2-enoyl-CoA + Water → (S)-3-Hydroxyisobutyryl-CoA  (cytosol)
   Genes: ACIN5110_RS06070 or ACIN5110_RS21945 or ACIN5110_RS15560 or ACIN5110_RS10650 or ACIN5110_RS18335 or ACIN5110_RS09370
   MetaNetX MNXR32870

100. 2-Methylprop-2-enoyl-CoA (2-Methylbut-2-enoyl-CoA), EC 4.2.1.17
   2-methylcrotonoyl-CoA(4-) + Water ⇌ (2S,3S)-3-hydroxy-2-methylbutanoyl-CoA(4-)  (cytosol)
   Genes: (ACIN5110_RS06070 or ACIN5110_RS15560 or ACIN5110_RS21945 or ACIN5110_RS18335 or ACIN5110_RS10650 or ACIN5110_RS09370) or ACIN5110_RS16295
   MetaNetX MNXR1873

101. 3-hydroxyacyl-CoA dehydrogenase (2-Methylacetoacetyl-CoA), EC 1.1.1.35
   (2S,3S)-3-hydroxy-2-methylbutanoyl-CoA(4-) + Nicotinamide adenine dinucleotide ⇌ 2-methylacetoacetyl-CoA(4-) + proton + Nicotinamide adenine dinucleotide - reduced  (cytosol)
   Genes: ACIN5110_RS16295 and (ACIN5110_RS20265 or ACIN5110_RS16295 or ACIN5110_RS21905 or ACIN5110_RS22605 or ACIN5110_RS10650)
   MetaNetX MNXR2909

102. Fatty-Acid- Coenzyme A Ligase (Tetradecanoate), EC 6.2.1.3
   ATP + Coenzyme A + tetradecanoate (n-C14:0) → AMP + Diphosphate + Tetradecanoyl-CoA (n-C14:0CoA)  (cytosol)
   Genes: ACIN5110_RS10980 or ACIN5110_RS21805 or ACIN5110_RS10200

103. C160 Fatty Acid Activation, EC 6.2.1.3
   ATP + Coenzyme A + Hexadecanoate (n-C16:0) → AMP + Palmitoyl-CoA (n-C16:0CoA) + Diphosphate  (cytosol)
   Genes: ACIN5110_RS21805 or ACIN5110_RS10200 or ACIN5110_RS10980

104. Fatty-Acid- Coenzyme A Ligase (Hexadecenoate)
   ATP + Coenzyme A + Hexadecenoate (n-C16:1) ⇌ AMP + Hexadecenoyl-CoA (n-C16:1CoA) + Diphosphate  (cytosol)
   Genes: ACIN5110_RS10200 or ACIN5110_RS21805 or ACIN5110_RS10980
   MetaNetX MNXR99156

105. C180 Fatty Acid Activation, EC 6.2.1.3
   ATP + Coenzyme A + octadecanoate (n-C18:0) → AMP + Diphosphate + Stearoyl-CoA (n-C18:0CoA)  (cytosol)
   Genes: ACIN5110_RS21805 or ACIN5110_RS10200 or ACIN5110_RS10980

106. C181 Fatty Acid Activation, EC 6.2.1.3
   ATP + Coenzyme A + octadecenoate (n-C18:1) → AMP + Octadecenoyl-CoA (n-C18:1CoA) + Diphosphate  (cytosol)
   Genes: ACIN5110_RS21805 or ACIN5110_RS10200 or ACIN5110_RS10980

107. fatty-acid--CoA ligase (ANTEISO15), EC 6.2.1.3
   ATP + Coenzyme A + Fatty acid (Anteiso-C15:0) ⇌ fa4coa,Anteiso-C15:0 CoA Anteisopentadecanoyl-CoA + AMP + Diphosphate  (cytosol)
   Genes: ACIN5110_RS10980 or ACIN5110_RS21805 or ACIN5110_RS10200
   MetaNetX MNXR27602

108. fatty-acid--CoA ligase (ANTEISO17), EC 6.2.1.3
   ATP + Coenzyme A + Fatty acid (Anteiso-C17:0) ⇌ fa12coa,Anteiso-C17:0 CoA Anteisoheptadecanoyl-CoA + AMP + Diphosphate  (cytosol)
   Genes: ACIN5110_RS10980 or ACIN5110_RS21805 or ACIN5110_RS10200
   MetaNetX MNXR27605

109. fatty-acid--CoA ligase (ISO14), EC 6.2.1.3
   ATP + Coenzyme A + Fatty acid (Iso-C14:0) ⇌ AMP + fa1coa,Iso-C14:0 CoA Isotetradecanoyl-CoA + Diphosphate  (cytosol)
   Genes: ACIN5110_RS10200 or ACIN5110_RS21805 or ACIN5110_RS10980
   MetaNetX MNXR27601

110. fatty-acid--CoA ligase (ISO15), EC 6.2.1.3
   ATP + Coenzyme A + Fatty acid (Iso-C15:0) ⇌ AMP + fa3coa,Iso-C15:0 CoA Isopentadecanoyl-CoA + Diphosphate  (cytosol)
   Genes: ACIN5110_RS10200 or ACIN5110_RS21805 or ACIN5110_RS10980
   MetaNetX MNXR27603

111. fatty-acid--CoA ligase (ISO16), EC 6.2.1.3
   ATP + Coenzyme A + Fatty acid (iso-C16:0) ⇌ AMP + fa6coa,Iso-C16:0 CoA Isohexadecanoyl-CoA + Diphosphate  (cytosol)
   Genes: ACIN5110_RS10980 or ACIN5110_RS10200 or ACIN5110_RS21805
   MetaNetX MNXR27604

112. fatty-acid--CoA ligase (ISO17), EC 6.2.1.3
   ATP + Coenzyme A + Fatty acid (Iso-C17:0) ⇌ AMP + fa11coa, Iso-C17:0 CoA Isoheptadecanoyl-CoA + Diphosphate  (cytosol)
   Genes: ACIN5110_RS10980 or ACIN5110_RS10200 or ACIN5110_RS21805
   MetaNetX MNXR27606

113. 3-hydroxyacyl-CoA dehydrogenase (acetoacetyl-CoA), EC 1.1.1.35
   Acetoacetyl-CoA + proton + Nicotinamide adenine dinucleotide - reduced ⇌ (S)-3-hydroxybutanoyl-CoA(4-) + Nicotinamide adenine dinucleotide  (cytosol)
   Genes: ACIN5110_RS16295 and (ACIN5110_RS20265 or ACIN5110_RS16295 or ACIN5110_RS21905 or ACIN5110_RS10650 or ACIN5110_RS22605)
   MetaNetX MNXR2899

114. 3-hydroxyacyl-CoA dehydratase (3-hydroxybutanoyl-CoA), EC 4.2.1.17
   (S)-3-hydroxybutanoyl-CoA(4-) ⇌ crotonoyl-CoA(4-) + Water  (cytosol)
   Genes: ACIN5110_RS15560 or ACIN5110_RS21945 or ACIN5110_RS06070 or ACIN5110_RS09370 or ACIN5110_RS18335 or ACIN5110_RS10650
   MetaNetX MNXR1863

115. 3-hydroxyacyl-CoA dehydrogenase (3-oxohexanoyl-CoA), EC 1.1.1.35
   3-Oxohexanoyl-CoA + proton + Nicotinamide adenine dinucleotide - reduced ⇌ (S)-3-Hydroxyhexanoyl-CoA + Nicotinamide adenine dinucleotide  (cytosol)
   Genes: ACIN5110_RS16295 and (ACIN5110_RS20265 or ACIN5110_RS16295 or ACIN5110_RS21905 or ACIN5110_RS10650 or ACIN5110_RS22605)
   MetaNetX MNXR2901

116. 3-hydroxyacyl-CoA dehydrogenase (3-oxooctanoyl-CoA), EC 1.1.1.35
   3-Oxooctanoyl-CoA + proton + Nicotinamide adenine dinucleotide - reduced ⇌ (S)-3-Hydroxyoctanoyl-CoA + Nicotinamide adenine dinucleotide  (cytosol)
   Genes: (ACIN5110_RS20265 or ACIN5110_RS16295 or ACIN5110_RS21905 or ACIN5110_RS22605 or ACIN5110_RS10650) and ACIN5110_RS16295
   MetaNetX MNXR2902

117. 3-hydroxyacyl-CoA dehydratase (3-hydroxyoctanoyl-CoA), EC 4.2.1.17
   (S)-3-Hydroxyoctanoyl-CoA ⇌ Water + trans-Oct-2-enoyl-CoA  (cytosol)
   Genes: ACIN5110_RS10650 or ACIN5110_RS18335 or ACIN5110_RS09370 or ACIN5110_RS06070 or ACIN5110_RS21945 or ACIN5110_RS15560
   MetaNetX MNXR1867

118. acyl-CoA dehydrogenase (octanoyl-CoA), reversed, EC 1.3.8.7, 1.3.8.8
   proton + Nicotinamide adenine dinucleotide - reduced + trans-Oct-2-enoyl-CoA → Nicotinamide adenine dinucleotide + Octanoyl-CoA (n-C8:0CoA)  (cytosol)
   Genes: ACIN5110_RS05095 or ACIN5110_RS19615 or ACIN5110_RS19345 or ACIN5110_RS17885 or ACIN5110_RS21560 or ACIN5110_RS15595
   MetaNetX MNXR415

119. 3-hydroxyacyl-CoA dehydrogenase (3-oxodecanoyl-CoA), EC 1.1.1.35
   3-Oxodecanoyl-CoA + proton + Nicotinamide adenine dinucleotide - reduced ⇌ (S)-3-Hydroxydecanoyl-CoA + Nicotinamide adenine dinucleotide  (cytosol)
   Genes: (ACIN5110_RS20265 or ACIN5110_RS16295 or ACIN5110_RS21905 or ACIN5110_RS22605 or ACIN5110_RS10650) and ACIN5110_RS16295
   MetaNetX MNXR2903

120. 3-hydroxyacyl-CoA dehydratase (3-hydroxydecanoyl-CoA), EC 4.2.1.17
   (S)-3-Hydroxydecanoyl-CoA ⇌ trans-Dec-2-enoyl-CoA + Water  (cytosol)
   Genes: ACIN5110_RS09370 or ACIN5110_RS18335 or ACIN5110_RS10650 or ACIN5110_RS15560 or ACIN5110_RS21945 or ACIN5110_RS06070
   MetaNetX MNXR1868

121. acyl-CoA dehydrogenase (decanoyl-CoA), reversed, EC 1.3.8.7, 1.3.8.8
   trans-Dec-2-enoyl-CoA + proton + Nicotinamide adenine dinucleotide - reduced → Decanoyl-CoA (n-C10:0CoA) + Nicotinamide adenine dinucleotide  (cytosol)
   Genes: ACIN5110_RS15595 or ACIN5110_RS17885 or ACIN5110_RS21560 or ACIN5110_RS05095 or ACIN5110_RS19345 or ACIN5110_RS19615
   MetaNetX MNXR417

122. 3-hydroxyacyl-CoA dehydrogenase (3-oxododecanoyl-CoA), EC 1.1.1.35
   3-Oxododecanoyl-CoA + proton + Nicotinamide adenine dinucleotide - reduced ⇌ (S)-3-Hydroxydodecanoyl-CoA + Nicotinamide adenine dinucleotide  (cytosol)
   Genes: ACIN5110_RS16295 and (ACIN5110_RS20265 or ACIN5110_RS16295 or ACIN5110_RS21905 or ACIN5110_RS10650 or ACIN5110_RS22605)
   MetaNetX MNXR2904

123. 3-hydroxyacyl-CoA dehydratase (3-hydroxydodecanoyl-CoA), EC 4.2.1.17
   (S)-3-Hydroxydodecanoyl-CoA ⇌ trans-Dodec-2-enoyl-CoA + Water  (cytosol)
   Genes: ACIN5110_RS21945 or ACIN5110_RS15560 or ACIN5110_RS06070 or ACIN5110_RS09370 or ACIN5110_RS10650 or ACIN5110_RS18335
   MetaNetX MNXR1869

124. acyl-CoA dehydrogenase (dodecanoyl-CoA), reversed, EC 1.3.8.7, 1.3.8.8
   trans-Dodec-2-enoyl-CoA + proton + Nicotinamide adenine dinucleotide - reduced → Dodecanoyl-CoA (n-C12:0CoA) + Nicotinamide adenine dinucleotide  (cytosol)
   Genes: ACIN5110_RS21560 or ACIN5110_RS17885 or ACIN5110_RS15595 or ACIN5110_RS19345 or ACIN5110_RS19615 or ACIN5110_RS05095
   MetaNetX MNXR419

125. 3-hydroxyacyl-CoA dehydrogenase (3-oxotetradecanoyl-CoA), EC 1.1.1.35
   3-Oxotetradecanoyl-CoA + proton + Nicotinamide adenine dinucleotide - reduced ⇌ (S)-3-Hydroxytetradecanoyl-CoA + Nicotinamide adenine dinucleotide  (cytosol)
   Genes: ACIN5110_RS16295 and (ACIN5110_RS10650 or ACIN5110_RS22605 or ACIN5110_RS21905 or ACIN5110_RS16295 or ACIN5110_RS20265)
   MetaNetX MNXR2905

126. 3-hydroxyacyl-CoA dehydratase (3-hydroxytetradecanoyl-CoA), EC 4.2.1.17
   (S)-3-Hydroxytetradecanoyl-CoA ⇌ Water + trans-Tetradec-2-enoyl-CoA  (cytosol)
   Genes: ACIN5110_RS06070 or ACIN5110_RS21945 or ACIN5110_RS15560 or ACIN5110_RS10650 or ACIN5110_RS18335 or ACIN5110_RS09370
   MetaNetX MNXR1870

127. acyl-CoA dehydrogenase (tetradecanoyl-CoA), reversed, EC 1.3.8.7, 1.3.8.8
   proton + Nicotinamide adenine dinucleotide - reduced + trans-Tetradec-2-enoyl-CoA → Nicotinamide adenine dinucleotide + Tetradecanoyl-CoA (n-C14:0CoA)  (cytosol)
   Genes: ACIN5110_RS15595 or ACIN5110_RS21560 or ACIN5110_RS17885 or ACIN5110_RS19615 or ACIN5110_RS19345 or ACIN5110_RS05095
   MetaNetX MNXR421

128. 3-hydroxyacyl-CoA dehydrogenase (3-oxohexadecanoyl-CoA), EC 1.1.1.35
   3-oxopalmitoyl-CoA(4-) + proton + Nicotinamide adenine dinucleotide - reduced ⇌ (S)-3-Hydroxyhexadecanoyl-CoA + Nicotinamide adenine dinucleotide  (cytosol)
   Genes: (ACIN5110_RS16295 or ACIN5110_RS20265 or ACIN5110_RS10650 or ACIN5110_RS22605 or ACIN5110_RS21905) and ACIN5110_RS16295
   MetaNetX MNXR2906

129. 3-hydroxyacyl-CoA dehydratase (3-hydroxyhexadecanoyl-CoA), EC 4.2.1.17
   (S)-3-Hydroxyhexadecanoyl-CoA ⇌ Water + trans-Hexadec-2-enoyl-CoA  (cytosol)
   Genes: ACIN5110_RS06070 or ACIN5110_RS21945 or ACIN5110_RS15560 or ACIN5110_RS10650 or ACIN5110_RS18335 or ACIN5110_RS09370
   MetaNetX MNXR1871

130. acyl-CoA dehydrogenase (hexadecanoyl-CoA), irreversible, EC 1.3.8.7, 1.3.8.8
   proton + trans-Hexadec-2-enoyl-CoA + Nicotinamide adenine dinucleotide - reduced → Nicotinamide adenine dinucleotide + Palmitoyl-CoA (n-C16:0CoA)  (cytosol)
   Genes: ACIN5110_RS05095 or ACIN5110_RS19615 or ACIN5110_RS19345 or ACIN5110_RS15595 or ACIN5110_RS17885 or ACIN5110_RS21560
   MetaNetX MNXR423

131. 3-hydroxyadipyl-CoA dehydrogenase (NADH), EC 1.1.1.35
   (3S)-3-Hydroxyadipyl-CoA + Nicotinamide adenine dinucleotide → proton + Nicotinamide adenine dinucleotide - reduced + 3-Oxoadipyl-CoA  (cytosol)
   Genes: (ACIN5110_RS10650 or ACIN5110_RS22605 or ACIN5110_RS21905 or ACIN5110_RS16295 or ACIN5110_RS20265) and ACIN5110_RS16295
   MetaNetX MNXR60328